Glycerolipid metabolism in Saccharomyces cerevisiae S288C (part 2 of 3)
Subsystem of The Consensus Genome-Scale Metabolic Model of Yeast (SysBioChalmers/yeast-GEM), a genome-scale metabolic model of Saccharomyces cerevisiae S288C. It holds 364 reactions and 29 genes.

110. PE (1-18:0, 2-16:1) diacylglycerol (1-18:0, 2-18:1) acyltransferase, ER membrane (r_2934), EC 2.3.1.158
   diglyceride (1-18:0, 2-18:1) + phosphatidylethanolamine (1-18:0, 2-16:1) <=> triglyceride (1-18:0, 2-18:1, 3-16:1) + 1-acylglycerophosphoethanolamine (18:0)  (endoplasmic reticulum membrane)
   Genes: LRO1
   Evidence: PMID 22345606

111. PE (1-18:1, 2-16:1) diacylglycerol (1-18:0, 2-18:1) acyltransferase, ER membrane (r_2935), EC 2.3.1.158
   diglyceride (1-18:0, 2-18:1) + phosphatidylethanolamine (1-18:1, 2-16:1) <=> triglyceride (1-18:0, 2-18:1, 3-16:1) + 1-acylglycerophosphoethanolamine (18:1)  (endoplasmic reticulum membrane)
   Genes: LRO1
   Evidence: PMID 22345606

112. PC (1-16:0, 2-16:1) diacylglycerol (1-18:0, 2-18:1) acyltransferase, ER membrane (r_2996), EC 2.3.1.158
   diglyceride (1-18:0, 2-18:1) + phosphatidylcholine (1-16:0, 2-16:1) <=> triglyceride (1-18:0, 2-18:1, 3-16:1) + 1-acylglycerophosphocholine (16:0)  (endoplasmic reticulum membrane)
   Genes: LRO1
   Evidence: PMID 22345606

113. PC (1-16:1, 2-16:1) diacylglycerol (1-18:0, 2-18:1) acyltransferase, ER membrane (r_2997), EC 2.3.1.158
   diglyceride (1-18:0, 2-18:1) + phosphatidylcholine (1-16:1, 2-16:1) <=> triglyceride (1-18:0, 2-18:1, 3-16:1) + 1-acylglycerophosphocholine (16:1)  (endoplasmic reticulum membrane)
   Genes: LRO1
   Evidence: PMID 22345606

114. PC (1-18:1, 2-16:1) diacylglycerol (1-18:0, 2-18:1) acyltransferase, ER membrane (r_2999), EC 2.3.1.158
   diglyceride (1-18:0, 2-18:1) + phosphatidylcholine (1-18:1, 2-16:1) <=> triglyceride (1-18:0, 2-18:1, 3-16:1) + 1-acylglycerophosphocholine (18:1)  (endoplasmic reticulum membrane)
   Genes: LRO1
   Evidence: PMID 22345606

115. PC (1-18:1, 2-18:1) diacylglycerol (1-18:0, 2-18:1) acyltransferase, ER membrane (r_3003), EC 2.3.1.158
   diglyceride (1-18:0, 2-18:1) + phosphatidylcholine (1-18:1, 2-18:1) <=> triglyceride (1-18:0, 2-18:1, 3-18:1) + 1-acylglycerophosphocholine (18:1)  (endoplasmic reticulum membrane)
   Genes: LRO1
   Evidence: PMID 22345606

116. PE (1-16:0, 2-18:1) diacylglycerol (1-18:0, 2-18:1) acyltransferase, ER membrane (r_2936), EC 2.3.1.158
   diglyceride (1-18:0, 2-18:1) + phosphatidylethanolamine (1-16:0, 2-18:1) <=> triglyceride (1-18:0, 2-18:1, 3-18:1) + 1-acylglycerophosphoethanolamine (16:0)  (endoplasmic reticulum membrane)
   Genes: LRO1
   Evidence: PMID 22345606

117. PE (1-16:1, 2-18:1) diacylglycerol (1-18:0, 2-18:1) acyltransferase, ER membrane (r_2937), EC 2.3.1.158
   diglyceride (1-18:0, 2-18:1) + phosphatidylethanolamine (1-16:1, 2-18:1) <=> triglyceride (1-18:0, 2-18:1, 3-18:1) + 1-acylglycerophosphoethanolamine (16:1)  (endoplasmic reticulum membrane)
   Genes: LRO1
   Evidence: PMID 22345606

118. PE (1-18:0, 2-18:1) diacylglycerol (1-18:0, 2-18:1) acyltransferase, ER membrane (r_2938), EC 2.3.1.158
   diglyceride (1-18:0, 2-18:1) + phosphatidylethanolamine (1-18:0, 2-18:1) <=> triglyceride (1-18:0, 2-18:1, 3-18:1) + 1-acylglycerophosphoethanolamine (18:0)  (endoplasmic reticulum membrane)
   Genes: LRO1
   Evidence: PMID 22345606

119. PE (1-18:1, 2-18:1) diacylglycerol (1-18:0, 2-18:1) acyltransferase, ER membrane (r_2939), EC 2.3.1.158
   diglyceride (1-18:0, 2-18:1) + phosphatidylethanolamine (1-18:1, 2-18:1) <=> triglyceride (1-18:0, 2-18:1, 3-18:1) + 1-acylglycerophosphoethanolamine (18:1)  (endoplasmic reticulum membrane)
   Genes: LRO1
   Evidence: PMID 22345606

120. PC (1-16:0, 2-18:1) diacylglycerol (1-18:0, 2-18:1) acyltransferase, ER membrane (r_3000), EC 2.3.1.158
   diglyceride (1-18:0, 2-18:1) + phosphatidylcholine (1-16:0, 2-18:1) <=> triglyceride (1-18:0, 2-18:1, 3-18:1) + 1-acylglycerophosphocholine (16:0)  (endoplasmic reticulum membrane)
   Genes: LRO1
   Evidence: PMID 22345606

121. PC (1-16:1, 2-18:1) diacylglycerol (1-18:0, 2-18:1) acyltransferase, ER membrane (r_3001), EC 2.3.1.158
   diglyceride (1-18:0, 2-18:1) + phosphatidylcholine (1-16:1, 2-18:1) <=> triglyceride (1-18:0, 2-18:1, 3-18:1) + 1-acylglycerophosphocholine (16:1)  (endoplasmic reticulum membrane)
   Genes: LRO1
   Evidence: PMID 22345606

122. PC (1-18:0, 2-18:1) diacylglycerol (1-18:0, 2-18:1) acyltransferase, ER membrane (r_3002), EC 2.3.1.158
   diglyceride (1-18:0, 2-18:1) + phosphatidylcholine (1-18:0, 2-18:1) <=> triglyceride (1-18:0, 2-18:1, 3-18:1) + 1-acylglycerophosphocholine (18:0)  (endoplasmic reticulum membrane)
   Genes: LRO1
   Evidence: PMID 22345606

123. PC (1-18:0, 2-16:1) diacylglycerol (1-18:1, 2-18:1) acyltransferase, ER membrane (r_3006), EC 2.3.1.158
   diglyceride (1-18:1, 2-18:1) + phosphatidylcholine (1-18:0, 2-16:1) <=> triglyceride (1-18:1, 2-18:1, 3-16:1) + 1-acylglycerophosphocholine (18:0)  (endoplasmic reticulum membrane)
   Genes: LRO1
   Evidence: PMID 22345606

124. PE (1-16:0, 2-16:1) diacylglycerol (1-18:1, 2-18:1) acyltransferase, ER membrane (r_2940), EC 2.3.1.158
   diglyceride (1-18:1, 2-18:1) + phosphatidylethanolamine (1-16:0, 2-16:1) <=> triglyceride (1-18:1, 2-18:1, 3-16:1) + 1-acylglycerophosphoethanolamine (16:0)  (endoplasmic reticulum membrane)
   Genes: LRO1
   Evidence: PMID 22345606

125. PE (1-16:1, 2-16:1) diacylglycerol (1-18:1, 2-18:1) acyltransferase, ER membrane (r_2941), EC 2.3.1.158
   diglyceride (1-18:1, 2-18:1) + phosphatidylethanolamine (1-16:1, 2-16:1) <=> triglyceride (1-18:1, 2-18:1, 3-16:1) + 1-acylglycerophosphoethanolamine (16:1)  (endoplasmic reticulum membrane)
   Genes: LRO1
   Evidence: PMID 22345606

126. PE (1-18:0, 2-16:1) diacylglycerol (1-18:1, 2-18:1) acyltransferase, ER membrane (r_2942), EC 2.3.1.158
   diglyceride (1-18:1, 2-18:1) + phosphatidylethanolamine (1-18:0, 2-16:1) <=> triglyceride (1-18:1, 2-18:1, 3-16:1) + 1-acylglycerophosphoethanolamine (18:0)  (endoplasmic reticulum membrane)
   Genes: LRO1
   Evidence: PMID 22345606

127. PE (1-18:1, 2-16:1) diacylglycerol (1-18:1, 2-18:1) acyltransferase, ER membrane (r_2943), EC 2.3.1.158
   diglyceride (1-18:1, 2-18:1) + phosphatidylethanolamine (1-18:1, 2-16:1) <=> triglyceride (1-18:1, 2-18:1, 3-16:1) + 1-acylglycerophosphoethanolamine (18:1)  (endoplasmic reticulum membrane)
   Genes: LRO1
   Evidence: PMID 22345606

128. PC (1-16:0, 2-16:1) diacylglycerol (1-18:1, 2-18:1) acyltransferase, ER membrane (r_3004), EC 2.3.1.158
   diglyceride (1-18:1, 2-18:1) + phosphatidylcholine (1-16:0, 2-16:1) <=> triglyceride (1-18:1, 2-18:1, 3-16:1) + 1-acylglycerophosphocholine (16:0)  (endoplasmic reticulum membrane)
   Genes: LRO1
   Evidence: PMID 22345606

129. PC (1-16:1, 2-16:1) diacylglycerol (1-18:1, 2-18:1) acyltransferase, ER membrane (r_3005), EC 2.3.1.158
   diglyceride (1-18:1, 2-18:1) + phosphatidylcholine (1-16:1, 2-16:1) <=> triglyceride (1-18:1, 2-18:1, 3-16:1) + 1-acylglycerophosphocholine (16:1)  (endoplasmic reticulum membrane)
   Genes: LRO1
   Evidence: PMID 22345606

130. PC (1-18:1, 2-16:1) diacylglycerol (1-18:1, 2-18:1) acyltransferase, ER membrane (r_3007), EC 2.3.1.158
   diglyceride (1-18:1, 2-18:1) + phosphatidylcholine (1-18:1, 2-16:1) <=> triglyceride (1-18:1, 2-18:1, 3-16:1) + 1-acylglycerophosphocholine (18:1)  (endoplasmic reticulum membrane)
   Genes: LRO1
   Evidence: PMID 22345606

131. PC (1-18:1, 2-18:1) diacylglycerol (1-18:1, 2-18:1) acyltransferase, ER membrane (r_3011), EC 2.3.1.158
   diglyceride (1-18:1, 2-18:1) + phosphatidylcholine (1-18:1, 2-18:1) <=> triglyceride (1-18:1, 2-18:1, 3-18:1) + 1-acylglycerophosphocholine (18:1)  (endoplasmic reticulum membrane)
   Genes: LRO1
   Evidence: PMID 22345606

132. PE (1-16:0, 2-18:1) diacylglycerol (1-18:1, 2-18:1) acyltransferase, ER membrane (r_2944), EC 2.3.1.158
   diglyceride (1-18:1, 2-18:1) + phosphatidylethanolamine (1-16:0, 2-18:1) <=> triglyceride (1-18:1, 2-18:1, 3-18:1) + 1-acylglycerophosphoethanolamine (16:0)  (endoplasmic reticulum membrane)
   Genes: LRO1
   Evidence: PMID 22345606

133. PE (1-16:1, 2-18:1) diacylglycerol (1-18:1, 2-18:1) acyltransferase, ER membrane (r_2945), EC 2.3.1.158
   diglyceride (1-18:1, 2-18:1) + phosphatidylethanolamine (1-16:1, 2-18:1) <=> triglyceride (1-18:1, 2-18:1, 3-18:1) + 1-acylglycerophosphoethanolamine (16:1)  (endoplasmic reticulum membrane)
   Genes: LRO1
   Evidence: PMID 22345606

134. PE (1-18:0, 2-18:1) diacylglycerol (1-18:1, 2-18:1) acyltransferase, ER membrane (r_2946), EC 2.3.1.158
   diglyceride (1-18:1, 2-18:1) + phosphatidylethanolamine (1-18:0, 2-18:1) <=> triglyceride (1-18:1, 2-18:1, 3-18:1) + 1-acylglycerophosphoethanolamine (18:0)  (endoplasmic reticulum membrane)
   Genes: LRO1
   Evidence: PMID 22345606

135. PE (1-18:1, 2-18:1) diacylglycerol (1-18:1, 2-18:1) acyltransferase, ER membrane (r_2947), EC 2.3.1.158
   diglyceride (1-18:1, 2-18:1) + phosphatidylethanolamine (1-18:1, 2-18:1) <=> triglyceride (1-18:1, 2-18:1, 3-18:1) + 1-acylglycerophosphoethanolamine (18:1)  (endoplasmic reticulum membrane)
   Genes: LRO1
   Evidence: PMID 22345606

136. PC (1-16:0, 2-18:1) diacylglycerol (1-18:1, 2-18:1) acyltransferase, ER membrane (r_3008), EC 2.3.1.158
   diglyceride (1-18:1, 2-18:1) + phosphatidylcholine (1-16:0, 2-18:1) <=> triglyceride (1-18:1, 2-18:1, 3-18:1) + 1-acylglycerophosphocholine (16:0)  (endoplasmic reticulum membrane)
   Genes: LRO1
   Evidence: PMID 22345606

137. PC (1-16:1, 2-18:1) diacylglycerol (1-18:1, 2-18:1) acyltransferase, ER membrane (r_3009), EC 2.3.1.158
   diglyceride (1-18:1, 2-18:1) + phosphatidylcholine (1-16:1, 2-18:1) <=> triglyceride (1-18:1, 2-18:1, 3-18:1) + 1-acylglycerophosphocholine (16:1)  (endoplasmic reticulum membrane)
   Genes: LRO1
   Evidence: PMID 22345606

138. PC (1-18:0, 2-18:1) diacylglycerol (1-18:1, 2-18:1) acyltransferase, ER membrane (r_3010), EC 2.3.1.158
   diglyceride (1-18:1, 2-18:1) + phosphatidylcholine (1-18:0, 2-18:1) <=> triglyceride (1-18:1, 2-18:1, 3-18:1) + 1-acylglycerophosphocholine (18:0)  (endoplasmic reticulum membrane)
   Genes: LRO1
   Evidence: PMID 22345606

139. diacylglycerol acyltransferase (1-16:0, 2-16:1, 3-18:0), ER membrane (r_2384), EC 2.3.1.20, 2.3.1.22, 2.3.1.26
   stearoyl-CoA + diglyceride (1-16:0, 2-16:1) => CoA + triglyceride (1-16:0, 2-16:1, 3-18:0)  (endoplasmic reticulum membrane)
   Genes: ARE1 or ARE2 or DGA1
   Evidence: PMID 22345606

140. diacylglycerol acyltransferase (1-16:0, 2-16:1, 3-18:1), ER membrane (r_2392), EC 2.3.1.20, 2.3.1.22, 2.3.1.26
   oleoyl-CoA + diglyceride (1-16:0, 2-16:1) => CoA + triglyceride (1-16:0, 2-16:1, 3-18:1)  (endoplasmic reticulum membrane)
   Genes: ARE1 or ARE2 or DGA1
   Evidence: PMID 22345606

141. 1-acyl-sn-glycerol-3-phosphate acyltransferase (1-16:0, 2-18:1), ER membrane (r_2333), EC 2.3.1.23, 2.3.1.51
   oleoyl-CoA + 1-acyl-sn-glycerol 3-phosphate (16:0) => CoA + phosphatidate (1-16:0, 2-18:1)  (endoplasmic reticulum membrane)
   Genes: ALE1 or LOA1
   Evidence: PMID 22345606

142. PA phosphatase (1-16:0, 2-18:1), ER membrane (r_2345), EC 3.1.3.4
   H2O + phosphatidate (1-16:0, 2-18:1) => 2 H+ + phosphate + diglyceride (1-16:0, 2-18:1)  (endoplasmic reticulum membrane)
   Genes: PAH1
   Evidence: PMID 22345606
   Note: model.S(1281,1037) curated (PR #222)

143. diacylglycerol acyltransferase (1-16:0, 2-18:1, 3-16:0), ER membrane (r_2369), EC 2.3.1.20, 2.3.1.22, 2.3.1.26
   palmitoyl-CoA + diglyceride (1-16:0, 2-18:1) => CoA + triglyceride (1-16:0, 2-18:1, 3-16:0)  (endoplasmic reticulum membrane)
   Genes: ARE1 or ARE2 or DGA1
   Evidence: PMID 22345606

144. diacylglycerol acyltransferase (1-16:0, 2-18:1, 3-16:1), ER membrane (r_2377), EC 2.3.1.20, 2.3.1.22, 2.3.1.26
   palmitoleoyl-CoA(4-) + diglyceride (1-16:0, 2-18:1) => CoA + triglyceride (1-16:0, 2-18:1, 3-16:1)  (endoplasmic reticulum membrane)
   Genes: ARE1 or ARE2 or DGA1
   Evidence: PMID 22345606

145. diacylglycerol acyltransferase (1-16:0, 2-18:1, 3-18:0), ER membrane (r_2385), EC 2.3.1.20, 2.3.1.22, 2.3.1.26
   stearoyl-CoA + diglyceride (1-16:0, 2-18:1) => CoA + triglyceride (1-16:0, 2-18:1, 3-18:0)  (endoplasmic reticulum membrane)
   Genes: ARE1 or ARE2 or DGA1
   Evidence: PMID 22345606

146. diacylglycerol acyltransferase (1-16:0, 2-18:1, 3-18:1), ER membrane (r_2393), EC 2.3.1.20, 2.3.1.22, 2.3.1.26
   oleoyl-CoA + diglyceride (1-16:0, 2-18:1) => CoA + triglyceride (1-16:0, 2-18:1, 3-18:1)  (endoplasmic reticulum membrane)
   Genes: ARE1 or ARE2 or DGA1
   Evidence: PMID 22345606

147. glycerol-3-phosphate acyltransferase (16:1), ER membrane (r_2309), EC 2.3.1.15, 2.3.1.42
   2 H+ + palmitoleoyl-CoA(4-) + glycerol 3-phosphate => CoA + 1-acyl-sn-glycerol 3-phosphate (16:1)  (endoplasmic reticulum membrane)
   Genes: SCT1 or GPT2
   Evidence: PMID 22345606
   Note: model.S(1281,1001) curated (PR #222)

148. 1-acyl-sn-glycerol-3-phosphate acyltransferase (1-16:1, 2-16:1), ER membrane (r_2334), EC 2.3.1.23, 2.3.1.51
   palmitoleoyl-CoA(4-) + 1-acyl-sn-glycerol 3-phosphate (16:1) => CoA + phosphatidate (1-16:1, 2-16:1)  (endoplasmic reticulum membrane)
   Genes: ALE1
   Evidence: PMID 22345606

149. PA phosphatase (1-16:1, 2-16:1), ER membrane (r_2346), EC 3.1.3.4
   H2O + phosphatidate (1-16:1, 2-16:1) => 2 H+ + phosphate + diglyceride (1-16:1, 2-16:1)  (endoplasmic reticulum membrane)
   Genes: PAH1
   Evidence: PMID 22345606
   Note: model.S(1281,1038) curated (PR #222)

150. diacylglycerol acyltransferase (1-16:1, 2-16:1, 3-16:0), ER membrane (r_2370), EC 2.3.1.20, 2.3.1.22, 2.3.1.26
   palmitoyl-CoA + diglyceride (1-16:1, 2-16:1) => CoA + triglyceride (1-16:1, 2-16:1, 3-16:0)  (endoplasmic reticulum membrane)
   Genes: ARE1 or ARE2 or DGA1
   Evidence: PMID 22345606

151. diacylglycerol acyltransferase (1-16:1, 2-16:1, 3-16:1), ER membrane (r_2378), EC 2.3.1.20, 2.3.1.22, 2.3.1.26
   palmitoleoyl-CoA(4-) + diglyceride (1-16:1, 2-16:1) => CoA + triglyceride (1-16:1, 2-16:1, 3-16:1)  (endoplasmic reticulum membrane)
   Genes: ARE1 or ARE2 or DGA1
   Evidence: PMID 22345606

152. diacylglycerol acyltransferase (1-16:1, 2-16:1, 3-18:0), ER membrane (r_2386), EC 2.3.1.20, 2.3.1.22, 2.3.1.26
   stearoyl-CoA + diglyceride (1-16:1, 2-16:1) => CoA + triglyceride (1-16:1, 2-16:1, 3-18:0)  (endoplasmic reticulum membrane)
   Genes: ARE1 or ARE2 or DGA1
   Evidence: PMID 22345606

153. diacylglycerol acyltransferase (1-16:1, 2-16:1, 3-18:1), ER membrane (r_2394), EC 2.3.1.20, 2.3.1.22, 2.3.1.26
   oleoyl-CoA + diglyceride (1-16:1, 2-16:1) => CoA + triglyceride (1-16:1, 2-16:1, 3-18:1)  (endoplasmic reticulum membrane)
   Genes: ARE1 or ARE2 or DGA1
   Evidence: PMID 22345606

154. 1-acyl-sn-glycerol-3-phosphate acyltransferase (1-16:1, 2-18:1), ER membrane (r_2335), EC 2.3.1.23, 2.3.1.51
   oleoyl-CoA + 1-acyl-sn-glycerol 3-phosphate (16:1) => CoA + phosphatidate (1-16:1, 2-18:1)  (endoplasmic reticulum membrane)
   Genes: ALE1 or LOA1
   Evidence: PMID 22345606

155. PA phosphatase (1-16:1, 2-18:1), ER membrane (r_2347), EC 3.1.3.4
   H2O + phosphatidate (1-16:1, 2-18:1) => 2 H+ + phosphate + diglyceride (1-16:1, 2-18:1)  (endoplasmic reticulum membrane)
   Genes: PAH1
   Evidence: PMID 22345606
   Note: model.S(1281,1039) curated (PR #222)

156. diacylglycerol acyltransferase (1-16:1, 2-18:1, 3-16:0), ER membrane (r_2371), EC 2.3.1.20, 2.3.1.22, 2.3.1.26
   palmitoyl-CoA + diglyceride (1-16:1, 2-18:1) => CoA + triglyceride (1-16:1, 2-18:1, 3-16:0)  (endoplasmic reticulum membrane)
   Genes: ARE1 or ARE2 or DGA1
   Evidence: PMID 22345606

157. diacylglycerol acyltransferase (1-16:1, 2-18:1, 3-16:1), ER membrane (r_2379), EC 2.3.1.20, 2.3.1.22, 2.3.1.26
   palmitoleoyl-CoA(4-) + diglyceride (1-16:1, 2-18:1) => CoA + triglyceride (1-16:1, 2-18:1, 3-16:1)  (endoplasmic reticulum membrane)
   Genes: ARE1 or ARE2 or DGA1
   Evidence: PMID 22345606

158. diacylglycerol acyltransferase (1-16:1, 2-18:1, 3-18:0), ER membrane (r_2387), EC 2.3.1.20, 2.3.1.22, 2.3.1.26
   stearoyl-CoA + diglyceride (1-16:1, 2-18:1) => CoA + triglyceride (1-16:1, 2-18:1, 3-18:0)  (endoplasmic reticulum membrane)
   Genes: ARE1 or ARE2 or DGA1
   Evidence: PMID 22345606

159. diacylglycerol acyltransferase (1-16:1, 2-18:1, 3-18:1), ER membrane (r_2395), EC 2.3.1.20, 2.3.1.22, 2.3.1.26
   oleoyl-CoA + diglyceride (1-16:1, 2-18:1) => CoA + triglyceride (1-16:1, 2-18:1, 3-18:1)  (endoplasmic reticulum membrane)
   Genes: ARE1 or ARE2 or DGA1
   Evidence: PMID 22345606

160. glycerol-3-phosphate acyltransferase (18:0), ER membrane (r_2310), EC 2.3.1.15, 2.3.1.42
   2 H+ + stearoyl-CoA + glycerol 3-phosphate => CoA + 1-acyl-sn-glycerol 3-phosphate (18:0)  (endoplasmic reticulum membrane)
   Genes: GPT2
   Evidence: PMID 22345606
   Note: model.S(1281,1002) curated (PR #222)

161. 1-acyl-sn-glycerol-3-phosphate acyltransferase (1-18:0, 2-16:1), ER membrane (r_2336), EC 2.3.1.23, 2.3.1.51
   palmitoleoyl-CoA(4-) + 1-acyl-sn-glycerol 3-phosphate (18:0) => CoA + phosphatidate (1-18:0, 2-16:1)  (endoplasmic reticulum membrane)
   Genes: ALE1
   Evidence: PMID 22345606

162. PA phosphatase (1-18:0, 2-16:1), ER membrane (r_2348), EC 3.1.3.4
   H2O + phosphatidate (1-18:0, 2-16:1) => 2 H+ + phosphate + diglyceride (1-18:0, 2-16:1)  (endoplasmic reticulum membrane)
   Genes: PAH1
   Evidence: PMID 22345606
   Note: model.S(1281,1040) curated (PR #222)

163. diacylglycerol acyltransferase (1-18:0, 2-16:1, 3-16:0), ER membrane (r_2372), EC 2.3.1.20, 2.3.1.22, 2.3.1.26
   palmitoyl-CoA + diglyceride (1-18:0, 2-16:1) => CoA + triglyceride (1-18:0, 2-16:1, 3-16:0)  (endoplasmic reticulum membrane)
   Genes: ARE1 or ARE2 or DGA1
   Evidence: PMID 22345606

164. diacylglycerol acyltransferase (1-18:0, 2-16:1, 3-16:1), ER membrane (r_2380), EC 2.3.1.20, 2.3.1.22, 2.3.1.26
   palmitoleoyl-CoA(4-) + diglyceride (1-18:0, 2-16:1) => CoA + triglyceride (1-18:0, 2-16:1, 3-16:1)  (endoplasmic reticulum membrane)
   Genes: ARE1 or ARE2 or DGA1
   Evidence: PMID 22345606

165. diacylglycerol acyltransferase (1-18:0, 2-16:1, 3-18:0), ER membrane (r_2388), EC 2.3.1.20, 2.3.1.22, 2.3.1.26
   stearoyl-CoA + diglyceride (1-18:0, 2-16:1) => CoA + triglyceride (1-18:0, 2-16:1, 3-18:0)  (endoplasmic reticulum membrane)
   Genes: ARE1 or ARE2 or DGA1
   Evidence: PMID 22345606

166. diacylglycerol acyltransferase (1-18:0, 2-16:1, 3-18:1), ER membrane (r_2396), EC 2.3.1.20, 2.3.1.22, 2.3.1.26
   oleoyl-CoA + diglyceride (1-18:0, 2-16:1) => CoA + triglyceride (1-18:0, 2-16:1, 3-18:1)  (endoplasmic reticulum membrane)
   Genes: ARE1 or ARE2 or DGA1
   Evidence: PMID 22345606

167. 1-acyl-sn-glycerol-3-phosphate acyltransferase (1-18:0, 2-18:1), ER membrane (r_2337), EC 2.3.1.23, 2.3.1.51
   oleoyl-CoA + 1-acyl-sn-glycerol 3-phosphate (18:0) => CoA + phosphatidate (1-18:0, 2-18:1)  (endoplasmic reticulum membrane)
   Genes: ALE1 or LOA1
   Evidence: PMID 22345606

168. PA phosphatase (1-18:0, 2-18:1), ER membrane (r_2349), EC 3.1.3.4
   H2O + phosphatidate (1-18:0, 2-18:1) => 2 H+ + phosphate + diglyceride (1-18:0, 2-18:1)  (endoplasmic reticulum membrane)
   Genes: PAH1
   Evidence: PMID 22345606
   Note: model.S(1281,1041) curated (PR #222)

169. diacylglycerol acyltransferase (1-18:0, 2-18:1, 3-16:0), ER membrane (r_2373), EC 2.3.1.20, 2.3.1.22, 2.3.1.26
   palmitoyl-CoA + diglyceride (1-18:0, 2-18:1) => CoA + triglyceride (1-18:0, 2-18:1, 3-16:0)  (endoplasmic reticulum membrane)
   Genes: ARE1 or ARE2 or DGA1
   Evidence: PMID 22345606

170. diacylglycerol acyltransferase (1-18:0, 2-18:1, 3-16:1), ER membrane (r_2381), EC 2.3.1.20, 2.3.1.22, 2.3.1.26
   palmitoleoyl-CoA(4-) + diglyceride (1-18:0, 2-18:1) => CoA + triglyceride (1-18:0, 2-18:1, 3-16:1)  (endoplasmic reticulum membrane)
   Genes: ARE1 or ARE2 or DGA1
   Evidence: PMID 22345606

171. diacylglycerol acyltransferase (1-18:0, 2-18:1, 3-18:0), ER membrane (r_2389), EC 2.3.1.20, 2.3.1.22, 2.3.1.26
   stearoyl-CoA + diglyceride (1-18:0, 2-18:1) => CoA + triglyceride (1-18:0, 2-18:1, 3-18:0)  (endoplasmic reticulum membrane)
   Genes: ARE1 or ARE2 or DGA1
   Evidence: PMID 22345606

172. diacylglycerol acyltransferase (1-18:0, 2-18:1, 3-18:1), ER membrane (r_2397), EC 2.3.1.20, 2.3.1.22, 2.3.1.26
   oleoyl-CoA + diglyceride (1-18:0, 2-18:1) => CoA + triglyceride (1-18:0, 2-18:1, 3-18:1)  (endoplasmic reticulum membrane)
   Genes: ARE1 or ARE2 or DGA1
   Evidence: PMID 22345606

173. glycerol-3-phosphate acyltransferase (18:1), ER membrane (r_2311), EC 2.3.1.15, 2.3.1.42
   2 H+ + oleoyl-CoA + glycerol 3-phosphate => CoA + 1-acyl-sn-glycerol 3-phosphate (18:1)  (endoplasmic reticulum membrane)
   Genes: GPT2
   Evidence: PMID 22345606
   Note: model.S(1281,1003) curated (PR #222)

174. 1-acyl-sn-glycerol-3-phosphate acyltransferase (1-18:1, 2-16:1), ER membrane (r_2338), EC 2.3.1.23, 2.3.1.51
   palmitoleoyl-CoA(4-) + 1-acyl-sn-glycerol 3-phosphate (18:1) => CoA + phosphatidate (1-18:1, 2-16:1)  (endoplasmic reticulum membrane)
   Genes: ALE1
   Evidence: PMID 22345606

175. PA phosphatase (1-18:1, 2-16:1), ER membrane (r_2350), EC 3.1.3.4
   H2O + phosphatidate (1-18:1, 2-16:1) => 2 H+ + phosphate + diglyceride (1-18:1, 2-16:1)  (endoplasmic reticulum membrane)
   Genes: PAH1
   Evidence: PMID 22345606
   Note: model.S(1281,1042) curated (PR #222)

176. diacylglycerol acyltransferase (1-18:1, 2-16:1, 3-16:0), ER membrane (r_2374), EC 2.3.1.20, 2.3.1.22, 2.3.1.26
   palmitoyl-CoA + diglyceride (1-18:1, 2-16:1) => CoA + triglyceride (1-18:1, 2-16:1, 3-16:0)  (endoplasmic reticulum membrane)
   Genes: ARE1 or ARE2 or DGA1
   Evidence: PMID 22345606

177. diacylglycerol acyltransferase (1-18:1, 2-16:1, 3-16:1), ER membrane (r_2382), EC 2.3.1.20, 2.3.1.22, 2.3.1.26
   palmitoleoyl-CoA(4-) + diglyceride (1-18:1, 2-16:1) => CoA + triglyceride (1-18:1, 2-16:1, 3-16:1)  (endoplasmic reticulum membrane)
   Genes: ARE1 or ARE2 or DGA1
   Evidence: PMID 22345606

178. diacylglycerol acyltransferase (1-18:1, 2-16:1, 3-18:0), ER membrane (r_2390), EC 2.3.1.20, 2.3.1.22, 2.3.1.26
   stearoyl-CoA + diglyceride (1-18:1, 2-16:1) => CoA + triglyceride (1-18:1, 2-16:1, 3-18:0)  (endoplasmic reticulum membrane)
   Genes: ARE1 or ARE2 or DGA1
   Evidence: PMID 22345606

179. diacylglycerol acyltransferase (1-18:1, 2-16:1, 3-18:1), ER membrane (r_2398), EC 2.3.1.20, 2.3.1.22, 2.3.1.26
   oleoyl-CoA + diglyceride (1-18:1, 2-16:1) => CoA + triglyceride (1-18:1, 2-16:1, 3-18:1)  (endoplasmic reticulum membrane)
   Genes: ARE1 or ARE2 or DGA1
   Evidence: PMID 22345606

180. 1-acyl-sn-glycerol-3-phosphate acyltransferase (1-18:1, 2-18:1), ER membrane (r_2339), EC 2.3.1.23, 2.3.1.51
   oleoyl-CoA + 1-acyl-sn-glycerol 3-phosphate (18:1) => CoA + phosphatidate (1-18:1, 2-18:1)  (endoplasmic reticulum membrane)
   Genes: SLC1 or ALE1
   Evidence: PMID 22345606

181. PA phosphatase (1-18:1, 2-18:1), ER membrane (r_2351), EC 3.1.3.4
   H2O + phosphatidate (1-18:1, 2-18:1) => 2 H+ + phosphate + diglyceride (1-18:1, 2-18:1)  (endoplasmic reticulum membrane)
   Genes: PAH1
   Evidence: PMID 22345606
   Note: model.S(1281,1043) curated (PR #222)

182. diacylglycerol acyltransferase (1-18:1, 2-18:1, 3-16:0), ER membrane (r_2375), EC 2.3.1.20, 2.3.1.22, 2.3.1.26
   palmitoyl-CoA + diglyceride (1-18:1, 2-18:1) => CoA + triglyceride (1-18:1, 2-18:1, 3-16:0)  (endoplasmic reticulum membrane)
   Genes: ARE1 or ARE2 or DGA1
   Evidence: PMID 22345606

183. diacylglycerol acyltransferase (1-18:1, 2-18:1, 3-16:1), ER membrane (r_2383), EC 2.3.1.20, 2.3.1.22, 2.3.1.26
   palmitoleoyl-CoA(4-) + diglyceride (1-18:1, 2-18:1) => CoA + triglyceride (1-18:1, 2-18:1, 3-16:1)  (endoplasmic reticulum membrane)
   Genes: ARE1 or ARE2 or DGA1
   Evidence: PMID 22345606

184. diacylglycerol acyltransferase (1-18:1, 2-18:1, 3-18:0), ER membrane (r_2391), EC 2.3.1.20, 2.3.1.22, 2.3.1.26
   stearoyl-CoA + diglyceride (1-18:1, 2-18:1) => CoA + triglyceride (1-18:1, 2-18:1, 3-18:0)  (endoplasmic reticulum membrane)
   Genes: ARE1 or ARE2 or DGA1
   Evidence: PMID 22345606

185. diacylglycerol acyltransferase (1-18:1, 2-18:1, 3-18:1), ER membrane (r_2399), EC 2.3.1.20, 2.3.1.22, 2.3.1.26
   oleoyl-CoA + diglyceride (1-18:1, 2-18:1) => CoA + triglyceride (1-18:1, 2-18:1, 3-18:1)  (endoplasmic reticulum membrane)
   Genes: ARE1 or ARE2 or DGA1
   Evidence: PMID 22345606

186. dihydroxyacetone phosphate acyltransferase (16:0), ER membrane (r_2312), EC 2.3.1.15, 2.3.1.42
   2 H+ + palmitoyl-CoA + dihydroxyacetone phosphate => CoA + acylglycerone phosphate (16:0)  (endoplasmic reticulum membrane)
   Genes: SCT1 or GPT2
   Evidence: PMID 22345606
   Note: model.S(1281,1004) curated (PR #222)

187. dihydroxyacetone phosphate acyltransferase (16:1), ER membrane (r_2313), EC 2.3.1.15, 2.3.1.42
   2 H+ + palmitoleoyl-CoA(4-) + dihydroxyacetone phosphate => CoA + acylglycerone phosphate (16:1)  (endoplasmic reticulum membrane)
   Genes: SCT1 or GPT2
   Evidence: PMID 22345606
   Note: model.S(1281,1005) curated (PR #222)

188. dihydroxyacetone phosphate acyltransferase (18:0), ER membrane (r_2314), EC 2.3.1.15, 2.3.1.42
   2 H+ + stearoyl-CoA + dihydroxyacetone phosphate => CoA + acylglycerone phosphate (18:0)  (endoplasmic reticulum membrane)
   Genes: GPT2
   Evidence: PMID 22345606
   Note: model.S(1281,1006) curated (PR #222)

189. dihydroxyacetone phosphate acyltransferase (18:1), ER membrane (r_2315), EC 2.3.1.15, 2.3.1.42
   2 H+ + oleoyl-CoA + dihydroxyacetone phosphate => CoA + acylglycerone phosphate (18:1)  (endoplasmic reticulum membrane)
   Genes: GPT2
   Evidence: PMID 22345606
   Note: model.S(1281,1007) curated (PR #222)

190. glycerol-3-phosphate acyltransferase (16:0), lipid particle (r_2316), EC 2.3.1.15, 2.3.1.42
   glycerol 3-phosphate [lipid particle] + 2 H+ [endoplasmic reticulum membrane] + palmitoyl-CoA [lipid particle] => CoA [lipid particle] + 1-acyl-sn-glycerol 3-phosphate (16:0) [lipid particle]
   Genes: GPT2
   Evidence: PMID 22345606
   Note: model.S(1281,1008) curated (PR #222)

191. 1-acyl-sn-glycerol-3-phosphate acyltransferase (1-16:0, 2-18:1), lipid particle (r_2340), EC 2.3.1.51, 3.1.1.3
   oleoyl-CoA + 1-acyl-sn-glycerol 3-phosphate (16:0) => CoA + phosphatidate (1-16:0, 2-18:1)  (lipid particle)
   Genes: SLC1 or TGL4 or TGL5
   Evidence: PMID 22345606

192. glycerol-3-phosphate acyltransferase (16:1), lipid particle (r_2317), EC 2.3.1.15, 2.3.1.42
   glycerol 3-phosphate [lipid particle] + 2 H+ [endoplasmic reticulum membrane] + palmitoleoyl-CoA(4-) [lipid particle] => CoA [lipid particle] + 1-acyl-sn-glycerol 3-phosphate (16:1) [lipid particle]
   Genes: GPT2
   Evidence: PMID 22345606
   Note: model.S(1281,1009) curated (PR #222)

193. 1-acyl-sn-glycerol-3-phosphate acyltransferase (1-16:1, 2-18:1), lipid particle (r_2341), EC 2.3.1.51, 3.1.1.3
   oleoyl-CoA + 1-acyl-sn-glycerol 3-phosphate (16:1) => CoA + phosphatidate (1-16:1, 2-18:1)  (lipid particle)
   Genes: SLC1 or TGL4 or TGL5
   Evidence: PMID 22345606

194. glycerol-3-phosphate acyltransferase (18:0), lipid particle (r_2318), EC 2.3.1.15, 2.3.1.42
   glycerol 3-phosphate [lipid particle] + 2 H+ [endoplasmic reticulum membrane] + stearoyl-CoA [lipid particle] => CoA [lipid particle] + 1-acyl-sn-glycerol 3-phosphate (18:0) [lipid particle]
   Genes: GPT2
   Evidence: PMID 22345606
   Note: model.S(1281,1010) curated (PR #222)

195. 1-acyl-sn-glycerol-3-phosphate acyltransferase (1-18:0, 2-18:1), lipid particle (r_2342), EC 2.3.1.51, 3.1.1.3
   oleoyl-CoA + 1-acyl-sn-glycerol 3-phosphate (18:0) => CoA + phosphatidate (1-18:0, 2-18:1)  (lipid particle)
   Genes: SLC1 or TGL4 or TGL5
   Evidence: PMID 22345606

196. glycerol-3-phosphate acyltransferase (18:1), lipid particle (r_2319), EC 2.3.1.15, 2.3.1.42
   glycerol 3-phosphate [lipid particle] + 2 H+ [endoplasmic reticulum membrane] + oleoyl-CoA [lipid particle] => CoA [lipid particle] + 1-acyl-sn-glycerol 3-phosphate (18:1) [lipid particle]
   Genes: GPT2
   Evidence: PMID 22345606
   Note: model.S(1281,1011) curated (PR #222)

197. 1-acyl-sn-glycerol-3-phosphate acyltransferase (1-18:1, 2-18:1), lipid particle (r_2343), EC 2.3.1.51, 3.1.1.3
   oleoyl-CoA + 1-acyl-sn-glycerol 3-phosphate (18:1) => CoA + phosphatidate (1-18:1, 2-18:1)  (lipid particle)
   Genes: SLC1 or TGL4 or TGL5
   Evidence: PMID 22345606

198. dihydroxyacetone phosphate acyltransferase (16:0), lipid particle (r_2320), EC 2.3.1.15, 2.3.1.42
   dihydroxyacetone phosphate + 2 H+ + palmitoyl-CoA => CoA + acylglycerone phosphate (16:0)  (lipid particle)
   Genes: GPT2
   Evidence: PMID 22345606
   Note: model.S(605,1012) curated (PR #222)

199. dihydroxyacetone phosphate acyltransferase (16:1), lipid particle (r_2321), EC 2.3.1.15, 2.3.1.42
   dihydroxyacetone phosphate + 2 H+ + palmitoleoyl-CoA(4-) => CoA + acylglycerone phosphate (16:1)  (lipid particle)
   Genes: GPT2
   Evidence: PMID 22345606
   Note: model.S(605,1013) curated (PR #222)

200. dihydroxyacetone phosphate acyltransferase (18:0), lipid particle (r_2322), EC 2.3.1.15, 2.3.1.42
   dihydroxyacetone phosphate + 2 H+ + stearoyl-CoA => CoA + acylglycerone phosphate (18:0)  (lipid particle)
   Genes: GPT2
   Evidence: PMID 22345606
   Note: model.S(605,1014) curated (PR #222)

201. dihydroxyacetone phosphate acyltransferase (18:1), lipid particle (r_2323), EC 2.3.1.15, 2.3.1.42
   dihydroxyacetone phosphate + 2 H+ + oleoyl-CoA => CoA + acylglycerone phosphate (18:1)  (lipid particle)
   Genes: GPT2
   Evidence: PMID 22345606
   Note: model.S(605,1015) curated (PR #222)

202. lysoPA phosphatase (16:0), cytoplasm (r_3240)
   H2O + 1-acyl-sn-glycerol 3-phosphate (16:0) => 2 H+ + phosphate + 1-monoglyceride (16:0)  (cytoplasm)
   Genes: PHM8
   Evidence: PMID 22345606
   Note: model.S(601,1914) curated (PR #222)

203. lysoPA phosphatase (16:1), cytoplasm (r_3241)
   H2O + 1-acyl-sn-glycerol 3-phosphate (16:1) => 2 H+ + phosphate + 1-monoglyceride (16:1)  (cytoplasm)
   Genes: PHM8
   Evidence: PMID 22345606
   Note: model.S(601,1915) curated (PR #222)

204. lysoPA phosphatase (18:0), cytoplasm (r_3242)
   H2O + 1-acyl-sn-glycerol 3-phosphate (18:0) => 2 H+ + phosphate + 1-monoglyceride (18:0)  (cytoplasm)
   Genes: PHM8
   Evidence: PMID 22345606
   Note: model.S(601,1916) curated (PR #222)

205. lysoPA phosphatase (18:1), cytoplasm (r_3243)
   H2O + 1-acyl-sn-glycerol 3-phosphate (18:1) => 2 H+ + phosphate + 1-monoglyceride (18:1)  (cytoplasm)
   Genes: PHM8
   Evidence: PMID 22345606
   Note: model.S(601,1917) curated (PR #222)

206. lysoPA phosphatase (16:0), vacuolar membrane (r_3244), EC 3.1.3.4, 3.1.3.81
   H2O + 1-acyl-sn-glycerol 3-phosphate (16:0) => phosphate + 2 H+ + 1-monoglyceride (16:0)  (vacuolar membrane)
   Genes: DPP1
   Evidence: PMID 22345606
   Note: model.S(1658,1918) curated (PR #222)

207. lysoPA phosphatase (16:1), vacuolar membrane (r_3245), EC 3.1.3.4, 3.1.3.81
   H2O + 1-acyl-sn-glycerol 3-phosphate (16:1) => phosphate + 2 H+ + 1-monoglyceride (16:1)  (vacuolar membrane)
   Genes: DPP1
   Evidence: PMID 22345606
   Note: model.S(1658,1919) curated (PR #222)

208. lysoPA phosphatase (18:0), vacuolar membrane (r_3246), EC 3.1.3.4, 3.1.3.81
   H2O + 1-acyl-sn-glycerol 3-phosphate (18:0) => phosphate + 2 H+ + 1-monoglyceride (18:0)  (vacuolar membrane)
   Genes: DPP1
   Evidence: PMID 22345606
   Note: model.S(1658,1920) curated (PR #222)

209. lysoPA phosphatase (18:1), vacuolar membrane (r_3247), EC 3.1.3.4, 3.1.3.81
   H2O + 1-acyl-sn-glycerol 3-phosphate (18:1) => phosphate + 2 H+ + 1-monoglyceride (18:1)  (vacuolar membrane)
   Genes: DPP1
   Evidence: PMID 22345606
   Note: model.S(1658,1921) curated (PR #222)

210. lysoPA phosphatase (16:0), Golgi membrane (r_3248), EC 3.1.3.-, 3.1.3.4
   H2O + 1-acyl-sn-glycerol 3-phosphate (16:0) => phosphate + 2 H+ + 1-monoglyceride (16:0)  (Golgi membrane)
   Genes: LPP1
   Evidence: PMID 22345606
   Note: model.S(1640,1922) curated (PR #222)

211. lysoPA phosphatase (16:1), Golgi membrane (r_3249), EC 3.1.3.-, 3.1.3.4
   H2O + 1-acyl-sn-glycerol 3-phosphate (16:1) => phosphate + 2 H+ + 1-monoglyceride (16:1)  (Golgi membrane)
   Genes: LPP1
   Evidence: PMID 22345606
   Note: model.S(1640,1923) curated (PR #222)

212. lysoPA phosphatase (18:0), Golgi membrane (r_3250), EC 3.1.3.-, 3.1.3.4
   H2O + 1-acyl-sn-glycerol 3-phosphate (18:0) => phosphate + 2 H+ + 1-monoglyceride (18:0)  (Golgi membrane)
   Genes: LPP1
   Evidence: PMID 22345606
   Note: model.S(1640,1924) curated (PR #222)

213. lysoPA phosphatase (18:1), Golgi membrane (r_3251), EC 3.1.3.-, 3.1.3.4
   H2O + 1-acyl-sn-glycerol 3-phosphate (18:1) => phosphate + 2 H+ + 1-monoglyceride (18:1)  (Golgi membrane)
   Genes: LPP1
   Evidence: PMID 22345606
   Note: model.S(1640,1925) curated (PR #222)

214. DAG lipase (1-16:0, 2-18:1), mitochondrion (r_3304), EC 3.1.1.3
   H2O + diglyceride (1-16:0, 2-18:1) => H+ + 1-monoglyceride (16:0) + oleate  (mitochondrion)
   Genes: TGL2
   Evidence: PMID 22345606

215. DAG lipase (1-16:1, 2-18:1), mitochondrion (r_3305), EC 3.1.1.3
   H2O + diglyceride (1-16:1, 2-18:1) => H+ + oleate + 1-monoglyceride (16:1)  (mitochondrion)
   Genes: TGL2
   Evidence: PMID 22345606

216. DAG lipase (1-18:0, 2-18:1), mitochondrion (r_3306), EC 3.1.1.3
   H2O + diglyceride (1-18:0, 2-18:1) => H+ + oleate + 1-monoglyceride (18:0)  (mitochondrion)
   Genes: TGL2
   Evidence: PMID 22345606

217. DAG lipase (1-18:1, 2-18:1), mitochondrion (r_3307), EC 3.1.1.3
   H2O + diglyceride (1-18:1, 2-18:1) => H+ + oleate + 1-monoglyceride (18:1)  (mitochondrion)
   Genes: TGL2
   Evidence: PMID 22345606

218. PC phospholipase A2 (1-16:0, 2-16:1), lipid particle (r_3316), EC 3.1.1.3
   H2O + phosphatidylcholine (1-16:0, 2-16:1) => H+ + palmitoleate + 1-acylglycerophosphocholine (16:0)  (lipid particle)
   Genes: TGL4
   Evidence: PMID 22345606

219. PC phospholipase A2 (1-16:1, 2-16:1), lipid particle (r_3317), EC 3.1.1.3
   H2O + phosphatidylcholine (1-16:1, 2-16:1) => H+ + palmitoleate + 1-acylglycerophosphocholine (16:1)  (lipid particle)
   Genes: TGL4
   Evidence: PMID 22345606

220. PC phospholipase A2 (1-18:0, 2-16:1), lipid particle (r_3318), EC 3.1.1.3
   H2O + phosphatidylcholine (1-18:0, 2-16:1) => H+ + palmitoleate + 1-acylglycerophosphocholine (18:0)  (lipid particle)
   Genes: TGL4
   Evidence: PMID 22345606

221. PC phospholipase A2 (1-18:1, 2-16:1), lipid particle (r_3319), EC 3.1.1.3
   H2O + phosphatidylcholine (1-18:1, 2-16:1) => H+ + palmitoleate + 1-acylglycerophosphocholine (18:1)  (lipid particle)
   Genes: TGL4
   Evidence: PMID 22345606

222. PC phospholipase A2 (1-16:0, 2-18:1), lipid particle (r_3320), EC 3.1.1.3
   H2O + phosphatidylcholine (1-16:0, 2-18:1) => H+ + oleate + 1-acylglycerophosphocholine (16:0)  (lipid particle)
   Genes: TGL4
   Evidence: PMID 22345606

223. PC phospholipase A2 (1-16:1, 2-18:1), lipid particle (r_3321), EC 3.1.1.3
   H2O + phosphatidylcholine (1-16:1, 2-18:1) => H+ + oleate + 1-acylglycerophosphocholine (16:1)  (lipid particle)
   Genes: TGL4
   Evidence: PMID 22345606

224. PC phospholipase A2 (1-18:0, 2-18:1), lipid particle (r_3322), EC 3.1.1.3
   H2O + phosphatidylcholine (1-18:0, 2-18:1) => H+ + oleate + 1-acylglycerophosphocholine (18:0)  (lipid particle)
   Genes: TGL4
   Evidence: PMID 22345606

225. PC phospholipase A2 (1-18:1, 2-18:1), lipid particle (r_3323), EC 3.1.1.3
   H2O + phosphatidylcholine (1-18:1, 2-18:1) => H+ + oleate + 1-acylglycerophosphocholine (18:1)  (lipid particle)
   Genes: TGL4
   Evidence: PMID 22345606

226. PE phospholipase A2 (1-16:0, 2-16:1), lipid particle (r_3324), EC 3.1.1.3
   H2O + phosphatidylethanolamine (1-16:0, 2-16:1) => H+ + palmitoleate + 1-acylglycerophosphoethanolamine (16:0)  (lipid particle)
   Genes: TGL4
   Evidence: PMID 22345606

227. lysoPE (1-16:0) oleoyl-CoA acyltransferase, lipid particle (r_3312), EC 3.1.1.3
   oleoyl-CoA + 1-acylglycerophosphoethanolamine (16:0) => CoA + phosphatidylethanolamine (1-16:0, 2-18:1)  (lipid particle)
   Genes: TGL3
   Evidence: PMID 20016004

228. PE phospholipase A2 (1-16:0, 2-18:1), lipid particle (r_3328), EC 3.1.1.3
   H2O + phosphatidylethanolamine (1-16:0, 2-18:1) => H+ + oleate + 1-acylglycerophosphoethanolamine (16:0)  (lipid particle)
   Genes: TGL4
   Evidence: PMID 22345606

229. PE phospholipase A2 (1-16:1, 2-16:1), lipid particle (r_3325), EC 3.1.1.3
   H2O + phosphatidylethanolamine (1-16:1, 2-16:1) => H+ + palmitoleate + 1-acylglycerophosphoethanolamine (16:1)  (lipid particle)
   Genes: TGL4
   Evidence: PMID 22345606